Citrate cycle (TCA cycle) in Xylella fastidiosa (strain M12)
Subsystem of Path2Models BMID000000141229, a genome-scale metabolic model of Xylella fastidiosa (strain M12). It holds 23 reactions and 32 genes.
The model assigns no subsystems; reactions are grouped by the KEGG pathway of their KEGG reaction, so a group may be only a fragment of its pathway. Arrows are two-way because the pipeline did not curate directions.

1. oxalosuccinate carboxy-lyase (2-oxoglutarate-forming) (MNXR5404_i), EC 1.1.1.41, 1.1.1.42, 4.1.1.-
   H(+) + oxalatosuccinate(3-) <=> CO(2) + 2-oxoglutarate  (intracellular)
   Genes: Xfasm12_2249 or Xfasm12_2166 or MetaCyc_GH0D_2296_MONOMER

2. R00621 (MNXR59171_i), EC 1.2.4.2
   2 H(+) + 2-oxoglutarate + Thiamine diphosphate <=> CO(2) + 3-Carboxy-1-hydroxypropyl-ThPP  (intracellular)
   Genes: Xfasm12_0889 or Xfasm12_0886 or Xfasm12_0888 or Xfasm12_1981

3. R03316 (MNXR59473_i), EC 1.2.4.2
   [Dihydrolipoyllysine-residue succinyltransferase] S-succinyldihydrolipoyllysine + Thiamine diphosphate <=> 3-Carboxy-1-hydroxypropyl-ThPP + Enzyme N6-(lipoyl)lysine  (intracellular)
   Genes: Xfasm12_0889 or Xfasm12_0886 or Xfasm12_0888 or Xfasm12_1981

4. R03270 (MNXR59470_i), EC 1.2.4.1
   H(+) + [Dihydrolipoyllysine-residue acetyltransferase] S-acetyldihydrolipoyllysine + Thiamine diphosphate <=> 2-Hydroxyethyl-ThPP + Enzyme N6-(lipoyl)lysine  (intracellular)
   Genes: Xfasm12_1647 or Xfasm12_0886 or Xfasm12_1980 or Xfasm12_1981

5. pyruvate:thiamin diphosphate acetaldehydetransferase (decarboxylating) (MNXR59103_i), EC 1.2.4.1, 2.2.1.6, 4.1.1.1
   H(+) + H(+) + pyruvate + Thiamine diphosphate <=> CO(2) + 2-Hydroxyethyl-ThPP  (intracellular)
   Genes: Xfasm12_1647 or Xfasm12_1202 or Xfasm12_1203 or Xfasm12_0886 or Xfasm12_1980 or Xfasm12_1981 or MetaCyc_GH0D_1683_MONOMER

6. Isocitrate:NAD+ oxidoreductase (decarboxylating) (MNXR31728_i), EC 1.1.1.286, 1.1.1.41
   NAD(+) + isocitrate(3-) <=> NADH(2-) + CO(2) + 2-oxoglutarate  (intracellular)
   Genes: Xfasm12_2166 or Xfasm12_2249

7. 2-oxoglutarate:ferredoxin oxidoreductase (decarboxylating) (MNXR3972_i), EC 1.2.7.3
   2 H(+) + CO(2) + 2 reduced ferredoxin + succinyl-CoA(5-) <=> CoA + 2 oxidized ferredoxin + 2-oxoglutarate  (intracellular)
   Genes: Xfasm12_0886 or Xfasm12_0888 or Xfasm12_0889 or Xfasm12_1981

8. pyruvate:ferredoxin 2-oxidoreductase (CoA-acetylating) (MNXR56605_i), EC 1.2.7.-, 1.2.7.1
   H(+) + CO(2) + reduced ferredoxin + acetyl-CoA(4-) <=> CoA + oxidized ferredoxin + pyruvate  (intracellular)
   Genes: Xfasm12_0886 or Xfasm12_1647 or Xfasm12_1980 or Xfasm12_1981

9. ATP:oxaloacetate carboxy-lyase (transphosphorylating;phosphoenolpyruvate-forming) (MNXR4383_i), EC 4.1.1.49
   CO(2) + ADP + phosphoenolpyruvate <=> ATP + oxaloacetate  (intracellular)

10. acetyl-CoA:oxaloacetate C-acetyltransferase (thioester-hydrolysing) (MNXR1298_i), EC 2.3.3.1, 2.3.3.3, 4.1.3.7
   H2O + acetyl-CoA(4-) + oxaloacetate <=> H(+) + CoA + citrate  (intracellular)
   Genes: Xfasm12_0874 or MetaCyc_GH0D_902_MONOMER

11. citrate hydro-lyase (cis-aconitate-forming) (MNXR443_i), EC 4.2.1.3, 4.2.1.4
   H2O + cis-aconitate(3-) <=> citrate  (intracellular)
   Genes: Xfasm12_0254 or Xfasm12_0257 or Xfasm12_0580 or MetaCyc_GH0D_269_MONOMER or MetaCyc_GH0D_608_MONOMER or MetaCyc_GH0D_272_MONOMER

12. acetyl-CoA:oxaloacetate C-acetyltransferase [(pro-S)-carboxymethyl-forming, ADP-phosphorylating] (MNXR389_i), EC 2.3.3.8, 4.1.3.6
   CoA + citrate + ATP <=> acetyl-CoA(4-) + oxaloacetate + ADP + phosphate  (intracellular)
   Genes: Xfasm12_0874

13. acetyl-CoA:enzyme N6-(dihydrolipoyl)lysine S-acetyltransferase (MNXR15075_i), EC 2.3.1.12
   dihydrolipoylprotein + acetyl-CoA(4-) <=> CoA + [Dihydrolipoyllysine-residue acetyltransferase] S-acetyldihydrolipoyllysine  (intracellular)
   Genes: Xfasm12_1980 or Xfasm12_0886 or Xfasm12_1647 or Xfasm12_1981

14. (S)-malate:NAD+ oxidoreductase (MNXR3464_i), EC 1.1.1.299, 1.1.1.37, 1.1.1.38
   H(+) + NADH(2-) + oxaloacetate <=> NAD(+) + (S)-malate  (intracellular)
   Genes: Xfasm12_0550 or MetaCyc_GH0D_577_MONOMER

15. (S)-malate hydro-lyase (fumarate-forming) (MNXR2338_i), EC 4.2.1.2
   H2O + fumarate(2-) <=> (S)-malate  (intracellular)
   Genes: Xfasm12_0893 or Xfasm12_1109 or MetaCyc_GH0D_921_MONOMER or MetaCyc_GH0D_1139_MONOMER

16. enzyme N6-(dihydrolipoyl)lysine:NAD+ oxidoreductase (MNXR60456_i), EC 1.8.1.4
   H(+) + NADH(2-) + Enzyme N6-(lipoyl)lysine <=> dihydrolipoylprotein + NAD(+)  (intracellular)
   Genes: Xfasm12_0886 or Xfasm12_1981 or Xfasm12_0888 or Xfasm12_0889 or Xfasm12_1647 or Xfasm12_1980

17. succinyl-CoA:enzyme N6-(dihydrolipoyl)lysine S-succinyltransferase (MNXR15076_i), EC 2.3.1.61
   dihydrolipoylprotein + succinyl-CoA(5-) <=> CoA + [Dihydrolipoyllysine-residue succinyltransferase] S-succinyldihydrolipoyllysine  (intracellular)
   Genes: Xfasm12_0888 or Xfasm12_0886 or Xfasm12_0889 or Xfasm12_1981

18. Isocitrate:NADP+ oxidoreductase (MNXR35657_i), EC 1.1.1.42
   H(+) + oxalatosuccinate(3-) + NADPH <=> NADP(+) + isocitrate(3-)  (intracellular)
   Genes: Xfasm12_2249 or Xfasm12_2166

19. isocitrate hydro-lyase (cis-aconitate-forming) (MNXR30609_i), EC 4.2.1.3
   H2O + cis-aconitate(3-) <=> isocitrate(3-)  (intracellular)
   Genes: Xfasm12_0254 or Xfasm12_0257 or Xfasm12_0580

20. Succinate:CoA ligase (ADP-forming) (MNXR4958_i), EC 6.2.1.4, 6.2.1.5
   ADP + phosphate + succinyl-CoA(5-) <=> CoA + succinate(2-) + ATP  (intracellular)
   Genes: Xfasm12_2117 or Xfasm12_2118

21. Succinate:CoA ligase (GDP-forming) (MNXR55927_i), EC 6.2.1.4
   H(+) + CoA + succinate(2-) + GTP <=> GDP(2-) + phosphate + succinyl-CoA(5-)  (intracellular)
   Genes: Xfasm12_2117 or Xfasm12_2118

22. Succinate:CoA ligase (IDP-forming) (MNXR59181_i), EC 6.2.1.4
   H(+) + phosphate + IDP + succinyl-CoA(5-) <=> CoA + succinate(2-) + ITP(3-)  (intracellular)
   Genes: Xfasm12_2117 or Xfasm12_2118

23. Succinate:ubiquinone oxidoreductase (MNXR35686_i), EC 1.3.5.1
   succinate(2-) + Ubiquinone <=> Ubiquinol + fumarate(2-)  (intracellular)
   Genes: Xfasm12_0378 or Xfasm12_0379 or Xfasm12_0380 or Xfasm12_0381

Genes: Xfasm12_1647, Xfasm12_1202, Xfasm12_1203, Xfasm12_0886, Xfasm12_1980, Xfasm12_1981, MetaCyc_GH0D_1683_MONOMER, Xfasm12_0888, Xfasm12_0889, Xfasm12_2117, Xfasm12_2118, Xfasm12_2249, Xfasm12_2166, MetaCyc_GH0D_2296_MONOMER, Xfasm12_0893, Xfasm12_1109, MetaCyc_GH0D_921_MONOMER, MetaCyc_GH0D_1139_MONOMER, Xfasm12_0254, Xfasm12_0257, Xfasm12_0580, MetaCyc_GH0D_269_MONOMER, MetaCyc_GH0D_608_MONOMER, MetaCyc_GH0D_272_MONOMER, Xfasm12_0874, MetaCyc_GH0D_902_MONOMER, Xfasm12_0550, MetaCyc_GH0D_577_MONOMER, Xfasm12_0378, Xfasm12_0379, Xfasm12_0380, Xfasm12_0381